A KEGG organism pathway
Organism: Azospirillum sp. TSA2s (Prokaryotes > Bacteria > Alphaproteobacteria > Azospirillum)
Derived from the reference map by orthology, which does not show that the pathway is active here.
Only part of this genome's gene assignments is listed here.

## Reactions
  3-Oxopropanoate => Acetyl-CoA. 3-Oxopropanoate + CoA + NAD+ <=> Acetyl-CoA + CO2 + NADH + H+ (R00705, EC 1.2.1.18, 1.2.1.27). Catalysed by malonate-semialdehyde dehydrogenase (acetylating) / methylmalonate-semialdehyde dehydrogenase: E6C67_17910.
  3-Oxopropanoate => Acetyl-CoA. 3-Oxopropanoate + CoA + NADP+ <=> Acetyl-CoA + CO2 + NADPH + H+ (R00706, EC 1.2.1.18). Catalysed by malonate-semialdehyde dehydrogenase (acetylating) / methylmalonate-semialdehyde dehydrogenase: E6C67_17910.

The pathway described above: Inositol phosphate metabolism - Azospirillum sp. TSA2s
KEGG pathway azp00562
Class: Metabolism > Carbohydrate metabolism
